Inorganic Ion Transport and Metabolism in Thioalkalivibrio sulfidiphilus HL-EbGr7
Subsystem of KBase model GCF_000021985.1, a genome-scale metabolic model of Thioalkalivibrio sulfidiphilus HL-EbGr7. It holds 8 reactions and 19 genes.
The model file names no subsystems; reactions are grouped by the subsystem or pathway that their identifiers have in BiGG, VMH, KEGG or MetaCyc, so a group may be only a fragment of its pathway.

reaction | equation | compartment | EC | gene rule | PMID
Cadmium-translocating P-type ATPase | H2O [cytosol] + ATP [cytosol] + Cd2+ [cytosol] => ADP [cytosol] + Phosphate [cytosol] + H+ [cytosol] + Cd2+ [extracellular space] | several | 3.6.3.3, 3.6.3.46, 3.A.3.-.- | TGR7_RS12625 and TGR7_RS02180 and TGR7_RS14100 and TGR7_RS14080 and TGR7_RS00760 | -
phosphate-transporting ATPase | H2O [cytosol] + ATP [cytosol] + Phosphate [extracellular space] <=> ADP [cytosol] + 2 Phosphate [cytosol] + H+ [cytosol] | several | 3.6.3.27, 3.A.1.7.-, 7.3.2.1 | TGR7_RS13325 and TGR7_RS13335 and TGR7_RS13340 and TGR7_RS00025 and TGR7_RS13330 | -
zinc transport via ABC system | H2O [cytosol] + ATP [cytosol] + Zn2+ [extracellular space] => ADP [cytosol] + Phosphate [cytosol] + Zn2+ [cytosol] + H+ [cytosol] | several | 3.A.1.15.-, 7.2.2.s | TGR7_RS13800 and TGR7_RS15310 and TGR7_RS15300 and TGR7_RS13805 and TGR7_RS13810 | -
K(+)-importing ATPase | H2O [cytosol] + ATP [cytosol] + K+ [extracellular space] => ADP [cytosol] + Phosphate [cytosol] + H+ [cytosol] + K+ [cytosol] | several | 3.6.3.10, 3.6.3.12, 7.2.2.d | TGR7_RS09460 or TGR7_RS09465 or TGR7_RS09455 | -
sulfate-transporting ATPase | H2O [cytosol] + ATP [cytosol] + Sulfate [extracellular space] => ADP [cytosol] + Phosphate [cytosol] + Sulfate [cytosol] + H+ [cytosol] | several | 3.6.3.25 | TGR7_RS10165 | -
Hydrogen sulfide oxidation | Sulfate + H+ => 2 O2 + H2S | cytosol | - | - | -
ATP phosphohydrolase (ferric-ion-transporting) | H2O [cytosol] + ATP [cytosol] + fe3 [extracellular space] => ADP [cytosol] + Phosphate [cytosol] + H+ [cytosol] + fe3 [cytosol] | several | 3.6.3.30, 7.2.2.e | - | -
Mercury (Hg+2) ABC transporter | H2O [cytosol] + ATP [cytosol] + Hg2+ [cytosol] => ADP [cytosol] + Phosphate [cytosol] + H+ [cytosol] + Hg2+ [extracellular space] | several | - | TGR7_RS12625 and TGR7_RS02180 and TGR7_RS14100 and TGR7_RS14080 and TGR7_RS00760 | -

Genes: TGR7_RS12625, TGR7_RS02180, TGR7_RS14100, TGR7_RS14080, TGR7_RS00760, TGR7_RS13325, TGR7_RS13335, TGR7_RS13340, TGR7_RS00025, TGR7_RS13330, TGR7_RS13800, TGR7_RS15310, TGR7_RS15300, TGR7_RS13805, TGR7_RS13810, TGR7_RS09460, TGR7_RS09465, TGR7_RS09455, TGR7_RS10165